AGORA 1.03 Mitsuokella jalaludinii DSM 13811: beta-Alanine metabolism
Organism: Mitsuokella jalaludinii DSM 13811
4 reactions and 4 genes.

1. Aminobutyraldehyde Dehydrogenase (ABUTD), EC 1.2.1.-, 1.2.1.19, 1.2.1.3
   4-Aminobutanal + H2O + NAD+ -> 4-Aminobutanoate + 2 H+ + NADH  (cytosol)
   Genes: g.241944.CDS.535 or g.241944.CDS.1453

2. 4-Aminobutyraldehyde:nad[c]+ oxidoreductase (ABUTR)
   4-Aminobutanal + H2O + NADP+ <-> 4-Aminobutanoate + 2 H+ + NADPH  (cytosol)
   Genes: g.241944.CDS.535

3. Aspartate 1-Decarboxylase (ASP1DC), EC 4.1.1.11, 4.1.1.15
   L-aspartate(1-) + H+ -> beta-alanine + CO2  (cytosol)
   Genes: g.241944.CDS.153 or g.241944.CDS.679

4. Beta-Aminopropion Aldehyde:NAD+ Oxidoreductase (BAMPPALDOX)
   beta-Aminopropion aldehyde + H2O + NAD+ -> beta-alanine + 2 H+ + NADH  (cytosol)
   Genes: g.241944.CDS.535

Genes: g.241944.CDS.535, g.241944.CDS.1453, g.241944.CDS.153, g.241944.CDS.679